KBase model GCF_000010825.1: Glycerolipid metabolism
Organism: Acetobacter pasteurianus IFO 3283-01
3 reactions and 9 genes.
The model file names no subsystems; reactions are grouped by the subsystem or pathway that their identifiers have in BiGG, VMH, KEGG or MetaCyc, so a group may be only a fragment of its pathway.

1. ATP:glycerol 3-phosphotransferase, EC 2.7.1.30
   ATP + Glycerol <=> ADP + H+ + Glycerol-3-phosphate  (cytosol)
   Genes: APA01_RS06340

2. Glycerol:NAD+ oxidoreductase, EC 1.1.1.-, 1.1.1.1, 1.1.1.21
   NAD + Glycerol <=> NADH + H+ + D-Glyceraldehyde  (cytosol)
   Genes: APA01_RS07015 and APA01_RS04360 and APA01_RS07900 and APA01_RS00125

3. D-Glyceraldehyde:NAD+ oxidoreductase, EC 1.2.1.3
   H2O + NAD + D-Glyceraldehyde => NADH + 2 H+ + Glycerate  (cytosol)
   Genes: APA01_RS14675 and APA01_RS04110 and APA01_RS10400 and APA01_RS02935